# Porphyrin metabolism - Chlamydia trachomatis F/SW5
KEGG pathway cfw00860
Organism: Chlamydia trachomatis F/SW5 (Prokaryotes > Bacteria > Chlamydiota > Chlamydia)
Derived from the reference map by orthology, which does not show that the pathway is active here.
Class: Metabolism > Metabolism of cofactors and vitamins

Porphyrins are a group of chemical compounds with the backbone ring structure consisting of four linked pyrrole units. Metal complexes of porphyrins, as well as those of corrinoids with the one-carbon shorter ring structure, play important biological roles. They include iron-containing heme, magnesium-containing chlorophyll, nickel-containing coenzyme F430 and cobalt-containing cobamide (such as vitamin B12 coenzyme) as shown in this map.

Heme biosynthesis, plants and bacteria, glutamate => heme (module M00121, complete in this genome):
1) L-Glutamate => L-Glutamyl-tRNA(Glu). tRNA(Glu) + L-Glutamate + ATP <=> L-Glutamyl-tRNA(Glu) + Diphosphate + AMP (R05578, EC 6.1.1.17). Catalysed by glutamyl-tRNA synthetase: gltX (FSW5_4541).
2) L-Glutamyl-tRNA(Glu) => (S)-4-Amino-5-oxopentanoate. L-Glutamyl-tRNA(Glu) + NADPH + H+ <=> (S)-4-Amino-5-oxopentanoate + tRNA(Glu) + NADP+ (R04109, EC 1.2.1.70). Catalysed by glutamyl-tRNA reductase: hemA (FSW5_6741).
3) (S)-4-Amino-5-oxopentanoate => 5-Aminolevulinate. 5-Aminolevulinate <=> (S)-4-Amino-5-oxopentanoate (R02272, EC 5.4.3.8). Catalysed by glutamate-1-semialdehyde 2,1-aminomutase: hemL (FSW5_2111).
4) 5-Aminolevulinate => Porphobilinogen. 2 5-Aminolevulinate <=> Porphobilinogen + 2 H2O (R00036, EC 4.2.1.24). Catalysed by porphobilinogen synthase: hemB (FSW5_6441).
5) Porphobilinogen => Hydroxymethylbilane. 4 Porphobilinogen + H2O <=> Hydroxymethylbilane + 4 Ammonia (R00084, EC 2.5.1.61). Catalysed by hydroxymethylbilane synthase: hemC (FSW5_3011).
6) Hydroxymethylbilane => Uroporphyrinogen III. Hydroxymethylbilane <=> Uroporphyrinogen III + H2O (R03165, EC 4.2.1.75). Catalysed by uroporphyrinogen-III synthase: FSW5_4411.
7) Uroporphyrinogen III => Coproporphyrinogen III. Uroporphyrinogen III <=> Coproporphyrinogen III + 4 CO2 (R03197, EC 4.1.1.37). Catalysed by uroporphyrinogen decarboxylase: hemE (FSW5_7591).
8) Coproporphyrinogen III => Protoporphyrinogen IX. Coproporphyrinogen III + 2 S-Adenosyl-L-methionine <=> Protoporphyrinogen IX + 2 CO2 + 2 L-Methionine + 2 5'-Deoxyadenosine (R06895, EC 1.3.98.3). Catalysed by oxygen-independent coproporphyrinogen III oxidase: hemN_1 (FSW5_7581).
9) Protoporphyrinogen IX => Protoporphyrin. Protoporphyrinogen IX + 3 Oxygen <=> Protoporphyrin + 3 Hydrogen peroxide (R03222, EC 1.3.3.4). Catalysed by protoporphyrinogen/coproporphyrinogen III oxidase: hemG (FSW5_7571).
10) Protoporphyrin => Heme. Protoporphyrin + Fe2+ <=> Heme + 2 H+ (R00310, EC 4.98.1.1). Catalysed by protoporphyrin/coproporphyrin ferrochelatase: hemZ (FSW5_4941).

Heme biosynthesis, bacteria, glutamyl-tRNA => coproporphyrin III => heme (module M00926, partly present):
1) L-Glutamyl-tRNA(Glu) => (S)-4-Amino-5-oxopentanoate. Reaction R04109 (hemA), as in step 2 of module M00121.
2) (S)-4-Amino-5-oxopentanoate => 5-Aminolevulinate. Reaction R02272 (hemL), as in step 3 of module M00121.
3) 5-Aminolevulinate => Porphobilinogen. Reaction R00036 (hemB), as in step 4 of module M00121.
4) Porphobilinogen => Hydroxymethylbilane. Reaction R00084 (hemC), as in step 5 of module M00121.
5) Hydroxymethylbilane => Uroporphyrinogen III. Reaction R03165 (FSW5_4411), as in step 6 of module M00121.
6) Uroporphyrinogen III => Coproporphyrinogen III. Reaction R03197 (hemE), as in step 7 of module M00121.
7) Coproporphyrinogen III => Coproporphyrin III. Coproporphyrinogen III + 3 Oxygen <=> Coproporphyrin III + 3 Hydrogen peroxide (R04178, EC 1.3.3.15). Catalysed by protoporphyrinogen/coproporphyrinogen III oxidase: hemG.
8) Coproporphyrin III => Fe-coproporphyrin III. Fe-coproporphyrin III + 2 H+ <=> Coproporphyrin III + Fe2+ (R11329, EC 4.99.1.9). Catalysed by protoporphyrin/coproporphyrin ferrochelatase: hemZ.
9) Fe-coproporphyrin III => Heme. Reaction R11522. No gene is listed for this step.

Further reactions:
  Uroporphyrinogen I => Coproporphyrinogen I. Uroporphyrinogen I <=> Coproporphyrinogen I + 4 CO2 (R04972, EC 4.1.1.37). Catalysed by uroporphyrinogen decarboxylase: hemE.

Compounds on the reference map, across all species:
L-Glutamate; Heme; Glycine; L-Threonine; Cobamide coenzyme; 5-Aminolevulinate; Bilirubin; Biliverdin; Cytochrome c; Cob(II)alamin; Siroheme; Cob(I)alamin; Porphobilinogen; Aquacob(III)alamin; Hydroxymethylbilane; Uroporphyrinogen III; Protoporphyrinogen IX; Hemoglobin; Chlorophyllide; Protoporphyrin; Precorrin 2; Uroporphyrin III; 4,5-Dioxopentanoate; Cyanocobalamin; Protochlorophyllide; L-Glutamyl-tRNA(Glu); Transferrin[Fe(II)]2; Dimethylbenzimidazole; Transferrin[Fe(III)]2; (R)-1-Aminopropan-2-ol; Coproporphyrinogen III; Aminoimidazole ribotide; Magnesium protoporphyrin; (S)-4-Amino-5-oxopentanoate; D-1-Aminopropan-2-ol O-phosphate; Magnesium protoporphyrin monomethyl ester; N1-(5-Phospho-alpha-D-ribosyl)-5,6-dimethylbenzimidazole; Chlorophyll a; Chlorophyll b; Uroporphyrinogen I; Uroporphyrin I; Coproporphyrinogen I; Coproporphyrin I; Coproporphyrin III; Precorrin 3A; Cobyrinate; Cobinamide; alpha-Ribazole; Coenzyme F430; Sirohydrochlorin; Apoferritin; Apotransferrin; Oxyhemoglobin; Myoglobin; Cytochrome a; Catalase; Peroxidase; (3Z)-Phycocyanobilin; Bilirubin beta-diglucuronide; L-Urobilinogen; I-Urobilinogen; D-Urobilinogen; L-Urobilin; Urobilin; D-Urobilin; Pheophytin a; Bacteriopheophytin; (3Z)-Phycoerythrobilin; (3Z)-Phytochromobilin; Precorrin 6Y; Precorrin 6X; Hydrogenobyrinate; Precorrin 3B; Precorrin 4; Precorrin 8X; Precorrin 5; Hydrogenobyrinate a,c diamide; Cob(II)yrinate a,c diamide; Cob(I)yrinate a,c diamide; Adenosyl cobyrinate a,c diamide; Adenosyl cobyrinate hexaamide; Adenosyl cobinamide; Adenosyl cobinamide phosphate; Adenosine-GDP-cobinamide; Bacteriochlorophyll a; Bacteriochlorophyll b; Cobalt-sirohydrochlorin; Cobalt-precorrin 4; Cobalt-precorrin 6; Cobalt-dihydro-precorrin 6; Cobalt-precorrin 8; 15,16-Dihydrobiliverdin; 13(1)-Hydroxy-magnesium-protoporphyrin IX 13-monomethyl ester; 13(1)-Oxo-magnesium-protoporphyrin IX 13-monomethyl ester; Divinylprotochlorophyllide; Divinyl chlorophyllide a; Divinylchlorophyll a; Zn-Bacteriochlorophyll a; L-Threonine O-3-phosphate; Fe2+; Fe3+; Heme A; Heme O; Cobalt-precorrin 5A; Cobalt-precorrin 5B; Cobalt-precorrin 7; 7(1)-Hydroxychlorophyllide a; Chlorophyllide b; Cobalt-factor III; Pheophorbide a; Red chlorophyll catabolite; Pyropheophorbide a; Primary fluorescent chlorophyll catabolite; 7(1)-Hydroxychlorophyll a; 3-Vinylbacteriochlorophyllide a; 3-Hydroxyethylbacteriochlorophyllide a; 3-Hydroxyethylchlorophyllide a; Bacteriochlorophyllide a; Bacteriochlorophyllide b; 8-Ethyl-12-methyl-3-vinylbacteriochlorophyllide d; Bacteriochlorophyllide d; Bacteriochlorophyllide c; Bacteriochlorophyll d; Bacteriochlorophyll c; Ferritin; 5-Oxo-delta-bilirubin; Geranylgeranyl bacteriochlorophyllide a; Fe-coproporphyrin III; 8,12-Diethyl-3-vinylbacteriochlorophyllide d; 12-Ethyl-8-propyl-3-vinylbacteriochlorophyllide d; 12-Ethyl-8-isobutyl-3-vinylbacteriochlorophyllide d; 8-Ethyl-12-methylbacteriochlorophyllide d; 8,12-Diethylbacteriochlorophyllide d; 12-Ethyl-8-propylbacteriochlorophyllide d; 12-Ethyl-8-isobutylbacteriochlorophyllide d; Geranylgeranyl bacteriochlorophyllide b; Nickel-sirohydrochlorin; Nickel-sirohydrochlorin a,c-diamide; 15,17(3)-Seco-F430-17(3)-acid; Bacteriochlorophyllide e; Biliverdin-IX-delta; Biliverdin-IX-beta; 5-Hydroxybenzimidazole; 12,18-Didecarboxysiroheme; Dihydro-heme d1; Heme d1; 5-Methoxybenzimidazole; 5-Methoxy-6-methylbenzimidazole

Modules complete in this genome:
  Heme biosynthesis, plants and bacteria, glutamate => heme (M00121)

Related pathways:
  Purine metabolism; Alanine, aspartate and glutamate metabolism; Glycine, serine and threonine metabolism; Riboflavin metabolism
